AGORA2 Escherichia coli O104 H4 str 11 02913: Methane metabolism
Organism: Escherichia coli O104 H4 str 11 02913
5 reactions and 6 genes.

1. 6-phospho-3-hexuloisomerase (6P3HXI), EC 5.3.1.27
   D-arabino-6-Phospho-hex-3-ulose <-> D-Fructose 6-phosphate  (cytosol)
   Genes: BAE57_RS06895 or WP_001149592.1
   MetaNetX MNXR85335

2. alpha,beta-Dihydroxyethyl-TPP:formaldehyde glycolaldehydetransferase (FALDGAT)
   alpha,beta-Dihydroxyethyl-ThDP + formaldehyde <-> glycerone + H+ + Thiamine diphosphate  (cytosol)
   Genes: WP_000006808.1

3. D-Xylulose-5-phosphate:formaldehyde glycolaldehydetransferase (X5PGAT)
   formaldehyde + D-xylulose 5-phosphate(2-) <-> glycerone + Glyceraldehyde 3-phosphate  (cytosol)
   Genes: WP_000006808.1

4. formaldehyde dehydrogenase (FALDH2), EC 1.1.1, 1.1.1.284
   hydroxymethylglutathione + NAD+ <-> S-formylglutathionate(1-) + H+ + NADH  (cytosol)
   Genes: BAE57_RS14035 or WP_000842102.1
   MetaNetX MNXR2062

5. S-(hydroxymethyl)glutathione:NADP+ oxidoreductase (SHMGTyOX), EC 1.1.1.284
   S-(hydroxymethyl)glutathione(1-) + NADP+ <-> S-formylglutathionate(1-) + H+ + NADPH  (cytosol)
   Genes: WP_000646142.1 or (WP_000842102.1 or BAE57_RS14035)
   MetaNetX MNXR8605